Fatty Acid Degradation in Prevotellaceae bacterium CIM:MAG 724 (metagenomic species pangenome msp_0535)
Subsystem of Gut microbiome atlas model msp_0535, a genome-scale metabolic model of Prevotellaceae bacterium CIM:MAG 724 (metagenomic species pangenome msp_0535). It holds 9 reactions.
The model file names no subsystems; reactions are grouped by the subsystem or pathway that their identifiers have in BiGG, VMH, KEGG or MetaCyc, so a group may be only a fragment of its pathway.

1. Butanoyl-CoA:oxygen 2-oxidoreductase (rxn00872), EC 1.3.3.6, 1.3.99.2, 1.3.99.3, 1.3.99.-
   Crotonyl-CoA + FADH2 -> FAD + Butyryl-CoA  (cytosol)

2. Palmitoyl-CoA:oxygen 2-oxidoreductase (rxn00946), EC 1.3.3.6, 1.3.99.3, 1.3.99.13, 1.3.99.-
   FADH2 + (2E)-Hexadecenoyl-CoA -> FAD + Palmitoyl-CoA  (cytosol)

3. Octanoyl-CoA:oxygen 2-oxidoreductase (rxn02679), EC 1.3.3.6, 1.3.99.3, 1.3.99.13, 1.3.99.-
   FADH2 + (2E)-Octenoyl-CoA -> FAD + Octanoyl-CoA  (cytosol)

4. Lauroyl-CoA:(acceptor) 2,3-oxidoreductase (rxn02720), EC 1.3.3.6, 1.3.99.3, 1.3.99.13, 1.3.99.-
   FADH2 + (2E)-Dodecenoyl-CoA -> FAD + Lauroyl-CoA  (cytosol)

5. Tetradecanoyl-CoA:(acceptor) 2,3-oxidoreductase (rxn02803), EC 1.3.3.6, 1.3.99.3, 1.3.99.13, 1.3.99.-
   FADH2 + (2E)-Tetradecenoyl-CoA -> FAD + Myristoyl-CoA  (cytosol)

6. Hexanoyl-CoA:(acceptor) 2,3-oxidoreductase (rxn03251), EC 1.3.3.6, 1.3.99.2, 1.3.99.3, 1.3.99.13, 1.3.99.-
   FADH2 + (2E)-Hexenoyl-CoA -> FAD + Hexanoyl-CoA  (cytosol)

7. Decanoyl-CoA:(acceptor) 2,3-oxidoreductase (rxn03253), EC 1.3.3.6, 1.3.99.3, 1.3.99.13, 1.3.99.-
   FADH2 + (2E)-Decenoyl-CoA -> FAD + Decanoyl-CoA  (cytosol)

8. primary_alcohol:NAD+ oxidoreductase (rxn05871), EC 1.1.1.1, 1.1.1.71
   NADH + H+ + RCHO -> NAD + 1-Alcohol  (cytosol)

9. Rubredoxin:NAD+ oxidoreductase (rxn06071), EC 1.18.1.1, 1.18.1.4
   NAD + Reduced rubredoxin <-> NADH + H+ + Oxidized rubredoxin  (cytosol)